One subsystem of 450.90 (emmamglass/PATHGENN), a genome-scale metabolic model of Legionella longbeachae: 3 reactions and 4 genes.
The model file names no subsystems; reactions are grouped by the subsystem or pathway that their identifiers have in BiGG, VMH, KEGG or MetaCyc, so a group may be only a fragment of its pathway.
Identifiers like llo:LLO_1805 are KEGG genes, often of other species, which seem to stand in for this genome's matching genes.

1. glutarate-semialdehyde:NAD+ oxidoreductase, EC 1.2.1.20
   5-Oxopentanoate + H2O + NAD ⇌ Glutarate + NADH + 2 H+  (cytosol)
   Genes: llo:LLO_1805 or fbt:D770_25975

2. 4-Trimethylammoniobutanoate,2-oxoglutarate:oxygen oxidoreductase (3-hydroxylating), EC 1.14.11.1
   gamma-butyrobetaine + O2 + 2-Oxoglutarate → D-Carnitine + CO2 + Succinate  (cytosol)
   Genes: cmai:BFX80_06240

3. L-Lysine 2,3-aminomutase, EC 5.4.3.2
   L-Lysine ⇌ L-beta-Lysine  (cytosol)
   Genes: tgr:Tgr7_1231

Genes: llo:LLO_1805, fbt:D770_25975, cmai:BFX80_06240, tgr:Tgr7_1231

Subsystem: Lysine degradation